AGORA2 Actinobacillus pleuropneumoniae serovar 12 str 1096: Sulfur metabolism
Organism: Actinobacillus pleuropneumoniae serovar 12 str 1096
11 reactions and 15 genes.

- S-Alkyl-L-cysteine S-oxide <-> 2-aminoacrylic acid + Alkyl sulfenate in the cytosol. S-Alkyl-L-cysteine S-oxide alkyl-sulfenate-lyase, encoded by APPSER12_RS01765 or WP_005614580.1.
- Menaquinol 8 + Phosphoadenosine phosphosulfate -> 2 proton + Menaquinone 8 + adenosine 3,5-bismonophosphate(4-) + Sulfite in the cytosol. Adenosine phosphosulfate reductase (Menaquinol) (EC 1.8.4.8), encoded by 754261.3.1892_12.peg.
- 5 proton + 3 Nicotinamide adenine dinucleotide phosphate - reduced + Sulfite -> 3 Water + Hydrogen sulfide + 3 Nicotinamide adenine dinucleotide phosphate in the cytosol. sulfite reductase (NADPH2) (EC 1.8.1.2), encoded by 754261.3.1886_14.peg or 754261.3.1887_15.peg.
- 2 Reduced glutathione + thiosulfate(2-) <-> Oxidized glutathione + Hydrogen sulfide + Sulfite in the cytosol. Thiosulfate thiol sulfurtransferase, encoded by WP_005615463.1. MetaNetX MNXR84885.
- hydrogen cyanide + thiosulfate(2-) <-> proton + Sulfite + thiocyanate in the cytosol. Thiosulfate Sulfurtransferase (EC 2.8.1.1), encoded by APPSER12_RS00530. MetaNetX MNXR68599.
- 2 Aryl thiol + Hydroperoxide <-> Water + alcohol + Oxidized thiol-containing reductant (R-S-S-R) in the cytosol. thiol-containing-reductant:hydroperoxide oxidoreductase, encoded by bcp.
- Acetoacetate + Coenzyme M + Nicotinamide adenine dinucleotide phosphate <-> Carbon dioxide + Nicotinamide adenine dinucleotide phosphate - reduced + 2-(2-Oxopropylthio)ethanesulfonate in the cytosol. 2-mercaptoethanesulfonate,acetoacetate:NADP+ oxidoreductase, encoded by WP_005614305.1.
- Water + S-Methyl-3-phospho-1-thio-D-glycerate <-> proton + S-Methyl-1-thio-D-glycerate + hydrogenphosphate in the cytosol. S-Methyl-3-phospho-1-thio-D-glycerate phosphohydrolase, encoded by DRF63_RS10355 or APPSER12_RS09655.
- ATP + GTP + Water + sulfate -> 5-adenylyl sulfate(2-) + GDP + hydrogenphosphate + Diphosphate in the cytosol. Sulfate adenyltransferase (EC 2.7.7.4), encoded by APPSER12_RS09405 and APPSER12_RS09410. MetaNetX MNXR69878.
- Water + Phosphoadenosine phosphosulfate + Reduced thioredoxin -> AMP + 2 proton + hydrogenphosphate + Sulfite + Oxidized thioredoxin in the cytosol. AMP,sulfite:thioredoxin-disulfide oxidoreductase(adenosine-5-phosphosulfate-forming) (EC 1.8.4.10), encoded by APPSER12_RS09415 and APPSER12_RS09415. MetaNetX MNXR81713.
- proton + Nicotinamide adenine dinucleotide phosphate - reduced + Oxidized thioredoxin <-> Nicotinamide adenine dinucleotide phosphate + Reduced thioredoxin in the cytosol. Thioredoxin reductase (EC 1.8.1.9), encoded by APPSER12_RS00555. MetaNetX MNXR84310.